Diaphorobacter-nitroreducens (paromita98/RECONSTRUCTION-OF-GENOME-SCALE-METABOLIC-MODEL): umbelliferone biosynthesis
Organism: Diaphorobacter nitroreducens
6 reactions and 3 genes.

- ATP + CoA + 4-Coumarate → PPi + H+ + AMP + 4-Coumaroyl-CoA in the cytosol. 4-Coumarate:CoA ligase (AMP-forming) (EC 6.2.1.12), no gene assigned.
- ATP + CoA + Caffeate → PPi + H+ + AMP + Caffeoyl-CoA in the cytosol. Caffeate:CoA ligase (AMP-forming) (EC 6.2.1.12), no gene assigned.
- ATP + CoA + Ferulate → PPi + H+ + AMP + Feruloyl-CoA in the cytosol. Ferulate:CoA ligase (AMP-forming) (EC 6.2.1.34), encoded by NZ_CP016278_1_2143657_2142227 or NZ_CP016278_1_2519788_2518409 or NZ_CP016278_1_3089015_3087606.
- ATP + CoA + Sinapate → PPi + H+ + AMP + Sinapoyl-CoA in the cytosol. Sinapate:CoA ligase (AMP-forming) (EC 6.2.1.12), no gene assigned.
- ATP + CoA + (E)-Cinnamate → PPi + H+ + AMP + Cinnamoyl-CoA in the cytosol. trans-Cinnamate:CoA ligase (AMP-forming) (EC 6.2.1.12), no gene assigned.
- ATP + CoA + 5-Hydroxyferulate → PPi + AMP + 5-Hydroxyferuloyl-CoA in the cytosol. 4-coumarate:CoA ligase (AMP-forming) (EC 6.2.1.12), no gene assigned.